Lactobacillus plantarum strain RI-086 (Tjmoutinho/Lactobacillus): Phenylalanine, tyrosine and tryptophan biosynthesis
Organism: Lactiplantibacillus plantarum
16 reactions and 15 genes.
The model file names no subsystems; reactions are grouped by the subsystem or pathway that their identifiers have in BiGG, VMH, KEGG or MetaCyc, so a group may be only a fragment of its pathway.

- ATP + Shikimate <=> ADP + H+ + 3-phosphoshikimate in the cytosol. ATP:shikimate 3-phosphotransferase (EC 2.7.1.71), encoded by 1590_._367_._peg_._2648.
- Phosphoenolpyruvate + 3-phosphoshikimate => Phosphate + 5-O--1-Carboxyvinyl-3-phosphoshikimate in the cytosol. Phosphoenolpyruvate:3-phosphoshikimate 5-O-(1-carboxyvinyl)-transferase (EC 2.5.1.19), no gene assigned.
- 5-O--1-Carboxyvinyl-3-phosphoshikimate => Phosphate + Chorismate in the cytosol. 5-O-(1-Carboxyvinyl)-3-phosphoshikimate phosphate-lyase (chorismate-forming) (EC 4.2.3.5), encoded by 1590_._367_._peg_._2652.
- L-Glutamine + Chorismate => Pyruvate + L-Glutamate + H+ + Anthranilate in the cytosol. Chorismate pyruvate-lyase (amino-accepting) (EC 4.1.3.27), encoded by 1590_._367_._peg_._1449.
- Anthranilate + PRPP => PPi + H+ + N-5-phosphoribosyl-anthranilate in the cytosol. N-(5-Phospho-D-ribosyl)anthranilate:pyrophosphate phosphoribosyl-transferase (EC 2.4.2.18), encoded by 1590_._367_._peg_._1451.
- N-5-phosphoribosyl-anthranilate <=> 1-(2-carboxyphenylamino)-1-deoxyribulose 5-phosphate in the cytosol. N-(5-Phospho-beta-D-ribosyl)anthranilate ketol-isomerase (EC 5.3.1.24), encoded by 1590_._367_._peg_._1453.
- H+ + 1-(2-carboxyphenylamino)-1-deoxyribulose 5-phosphate => H2O + CO2 + Indoleglycerol phosphate in the cytosol. 1-(2-Carboxyphenylamino)-1-deoxy-D-ribulose-5-phosphate carboxy-lyase(cyclizing) (EC 4.1.1.48), encoded by 1590_._367_._peg_._1452.
- Indoleglycerol phosphate <=> Glyceraldehyde3-phosphate + indol in the cytosol. (1S,2R)-1-C-(indol-3-yl)glycerol 3-phosphate D-glyceraldehyde-3-phosphate-lyase (EC 4.1.2.8, 4.2.1.20), encoded by 1590_._367_._peg_._1454 and 1590_._367_._peg_._1455.
- L-Serine + indol => H2O + L-Tryptophan in the cytosol. L-serine hydro-lyase (adding indole; L-tryptophan-forming) (EC 4.2.1.122, 4.2.1.20), encoded by 1590_._367_._peg_._1454 and 1590_._367_._peg_._1455.
- NH3 + Chorismate => H2O + Pyruvate + H+ + Anthranilate in the cytosol. chorismate pyruvate-lyase (amino-accepting; anthranilate-forming) (EC 4.1.3.27), encoded by 1590_._367_._peg_._1449.
- NAD + Prephenate => NADH + CO2 + p-hydroxyphenylpyruvate in the cytosol. Prephenate:NAD+ oxidoreductase(decarboxylating) (EC 1.3.1.12), encoded by 1590_._367_._peg_._2649.
- NADP + Prephenate => NADPH + CO2 + p-hydroxyphenylpyruvate in the cytosol. Prephenate:NADP+ oxidoreductase(decarboxylating) (EC 1.3.1.13), encoded by 1590_._367_._peg_._2649.
- NADP + Shikimate <=> NADPH + H+ + 3-Dehydroshikimate in the cytosol. Shikimate:NADP+ 3-oxidoreductase (EC 1.1.1.25, 1.1.1.282), encoded by 1590_._367_._peg_._2460 or 1590_._367_._peg_._2463 or 1590_._367_._peg_._2464.
- H2O + Phosphoenolpyruvate + D-Erythrose4-phosphate => Phosphate + DAHP in the cytosol. Phosphoenolpyruvate:D-erythrose-4-phosphate C-(1-carboxyvinyl)transferase (phosphate hydrolysing, 2-carboxy-2-oxoethyl-forming) (EC 2.5.1.54, 4.1.2.15), encoded by 1590_._367_._peg_._854.
- DAHP => Phosphate + 5-Dehydroquinate in the cytosol. 2-Dehydro-3-deoxy-D-arabino-heptonate 7-phosphate phosphate-lyase (cyclyzing) (EC 4.2.3.4), encoded by 1590_._367_._peg_._855.
- 5-Dehydroquinate => H2O + 3-Dehydroshikimate in the cytosol. 3-Dehydroquinate hydro-lyase (EC 4.2.1.10), encoded by 1590_._367_._peg_._2459.

Genes: 1590_._367_._peg_._1454, 1590_._367_._peg_._1455, 1590_._367_._peg_._2648, 1590_._367_._peg_._2649, 1590_._367_._peg_._855, 1590_._367_._peg_._1449, 1590_._367_._peg_._2460, 1590_._367_._peg_._2463, 1590_._367_._peg_._2464, 1590_._367_._peg_._2652, 1590_._367_._peg_._1453, 1590_._367_._peg_._1451, 1590_._367_._peg_._2459, 1590_._367_._peg_._854, 1590_._367_._peg_._1452